1867846.3 (emmamglass/ProbioticsAndWomensHealth): Biosynthesis of unsaturated fatty acids
Organism: Legionella clemsonensis
3 reactions and 8 genes.
The model file names no subsystems; reactions are grouped by the subsystem or pathway that their identifiers have in BiGG, VMH, KEGG or MetaCyc, so a group may be only a fragment of its pathway.
The model names genes by KEGG entries, such as ten:LPB136_09080. These are probably homologs, not this organism's own genes.

1. rxn07573 (rxn07573_c), EC 1.1.1.-
   3-Oxostearoyl-CoA + NADPH + H+ <=> 3-Hydroxystearoyl-CoA + NADP  (cytosol)
   Genes: ten:LPB136_09080 or dea:FPZ08_13190 or psyo:PB01_09715 or spae:E2C16_07830 or lcd:clem_06315 or ftr:NE061598_06615 or fll:EI427_03530

2. rxn07725 (rxn07725_c), EC 4.2.1.-
   (6Z,9Z,12Z,15Z,18Z,21Z)-3-Hydroxytetracosahexa-6,9,12,15,18,21- enoyl-CoA <=> (2E,6Z,9Z,12Z,15Z,18Z,21Z)-Tetracosahepta-2,6,9,12,15,18,21-enoyl- CoA + H2O  (cytosol)
   Genes: lcd:clem_07190

3. rxn07741 (rxn07741_c), EC 4.2.1.-
   (6Z,9Z,12Z,15Z,18Z)-3-Hydroxytetracosapenta-6,9,12,15,18-enoyl-CoA <=> (2E,6Z,9Z,12Z,15Z,18Z)-Tetracosahexa-2,6,9,12,15,18-enoyl-CoA + H2O  (cytosol)
   Genes: lcd:clem_07190

Genes: ten:LPB136_09080, dea:FPZ08_13190, psyo:PB01_09715, spae:E2C16_07830, lcd:clem_06315, ftr:NE061598_06615, fll:EI427_03530, lcd:clem_07190